3-methylbutanol biosynthesis (engineered) in an organism or community that the file does not name
Subsystem of Leptolyngbya_sp.O-77 (paromita98/RECONSTRUCTION-OF-GENOME-SCALE-METABOLIC-MODEL), a genome-scale metabolic model of an organism or community that the file does not name. It holds 25 reactions and 8 genes.

1. Ethanol:NAD+ oxidoreductase (rxn00543_c0), EC 1.1.1.1
   NAD + Ethanol <-> H+ + NADH + Acetaldehyde  (cytosol)
   Genes: NZ_AP017367_1_4647411_4644808
   KEGG R00754; MetaNetX MNXR95725

2. (2R,3S)-3-methylmalate:NAD+ oxidoreductase (rxn00735_c0), EC 1.1.1.85
   NAD + D-erythro-3-Methylmalate -> CO2 + NADH + 2-Oxobutyrate  (cytosol)
   Genes: NZ_AP017367_1_4547178_4548212 or NZ_AP017367_1_838960_840021
   KEGG R00994; MetaNetX MNXR106779

3. Glycerol:NAD+ oxidoreductase (rxn00763_c0), EC 1.1.1.1
   NAD + Glycerol <-> H+ + NADH + D-Glyceraldehyde  (cytosol)
   Genes: NZ_AP017367_1_4647411_4644808
   KEGG R01036; MetaNetX MNXR95709

4. acetyl-CoA:3-methyl-2-oxobutanoate C-acetyltransferase (thioester-hydrolysing, carboxymethyl-forming) (rxn00902_c0), EC 2.3.3.13, 4.1.3.12
   H2O + Acetyl-CoA + 3-Methyl-2-oxobutanoate -> H+ + CoA + 2-Isopropylmalate  (cytosol)
   Genes: NZ_AP017367_1_4511385_4512956 or NZ_AP017367_1_5241428_5240325
   KEGG R01213; MetaNetX MNXR100879

5. 2-Isopropylmalate hydro-lyase (rxn02789_c0), EC 4.2.1.33
   2-Isopropylmalate <-> H2O + 2-Isopropylmaleate  (cytosol)
   Genes: NZ_AP017367_1_3623572_3622988 and (NZ_AP017367_1_3627325_3625925 or NZ_AP017367_1_4548253_4549998)
   KEGG R03968; MetaNetX MNXR100826

6. 3-Isopropylmalate hydro-lyase (rxn02811_c0), EC 4.2.1.33
   3-Isopropylmalate <-> H2O + 2-Isopropylmaleate  (cytosol)
   Genes: NZ_AP017367_1_3623572_3622988 and (NZ_AP017367_1_3627325_3625925 or NZ_AP017367_1_4548253_4549998)
   KEGG R04001; MetaNetX MNXR100827

7. 3-isopropylmalate dehydratase (rxn12193_c0), EC 4.2.1.33
   2-Isopropylmalate <-> 3-Isopropylmalate  (cytosol)
   Genes: NZ_AP017367_1_3623572_3622988 and (NZ_AP017367_1_3627325_3625925 or NZ_AP017367_1_4548253_4549998)
   KEGG R10170; MetaNetX MNXR113536

8. 3-Isopropylmalate:NAD+ oxidoreductase (rxn03062_c0), EC 1.1.1.85
   NAD + 3-Isopropylmalate <-> H+ + NADH + 2-isopropyl-3-oxosuccinate  (cytosol)
   Genes: NZ_AP017367_1_4547178_4548212 or NZ_AP017367_1_838960_840021
   KEGG R04426; MetaNetX MNXR100878

9. 3-isopropylmalate dehydrogenase (rxn11245_c0), EC 1.1.1.85
   NAD + 3-Isopropylmalate -> CO2 + NADH + 4MOP  (cytosol)
   Genes: NZ_AP017367_1_4547178_4548212 or NZ_AP017367_1_838960_840021
   KEGG R10052; MetaNetX MNXR113436

10. Retinol:NAD+ oxidoreductase (rxn01530_c0), EC 1.1.1.1
   NAD + Retinol <-> H+ + NADH + Retinal  (cytosol)
   Genes: NZ_AP017367_1_4647411_4644808
   KEGG R02124; MetaNetX MNXR103439

11. Propane-1,3-diol:NAD+ 1-oxidoreductase (rxn01710_c0), EC 1.1.1.1
   H+ + NADH + Propanal <-> NAD + Optal  (cytosol)
   Genes: NZ_AP017367_1_4647411_4644808
   KEGG R02377; MetaNetX MNXR95727

12. Phenylethylalcohol:NAD+ oxidoreductase (rxn01902_c0), EC 1.1.1.1
   NAD + 2-phenylethanol <-> H+ + NADH + alpha-Tolualdehyde  (cytosol)
   Genes: NZ_AP017367_1_4647411_4644808
   KEGG R02611; MetaNetX MNXR95722

13. (3S)-3-Methyl-2-oxopentanoate carboxy-lyase (rxn02748_c0), EC 4.1.1.72
   H+ + 3MOP -> CO2 + 2-Methylbutanal  (cytosol)
   KEGG R03894; MetaNetX MNXR94925

14. 4-Hydroxyphenylethanol:NAD+ oxidoreductase (rxn02996_c0), EC 1.1.1.1
   NAD + Tyrosol <-> H+ + NADH + 4-Hydroxyphenylacetaldehyde  (cytosol)
   Genes: NZ_AP017367_1_4647411_4644808
   KEGG R04304; MetaNetX MNXR108795

15. rxn03282 (rxn03282_c0), EC 1.1.1.1
   NAD + 5beta-Cholestane-3alpha,7alpha,26-triol <-> H+ + NADH + 3alpha,7alpha-Dihydroxy-5beta-cholestan-26-al  (cytosol)
   Genes: NZ_AP017367_1_4647411_4644808
   KEGG R04805; MetaNetX MNXR109129

16. 3,4-Dihydroxyphenylethyleneglycol:NAD+ oxidoreductase (rxn03333_c0), EC 1.1.1.1
   NAD + 3,4-Dihydroxyphenylethyleneglycol <-> H+ + NADH + 3,4-Dihydroxymandelaldehyde  (cytosol)
   Genes: NZ_AP017367_1_4647411_4644808
   KEGG R04880; MetaNetX MNXR94833

17. 3-Methylbutanol:NAD(P) oxidoreductase (rxn03955_c0), EC 1.1.1.1
   NAD + Isoamyl alcohol <-> H+ + NADH + 3-Methylbutanal  (cytosol)
   Genes: NZ_AP017367_1_4647411_4644808
   MetaNetX MNXR95720

18. 1-hydroxymethylnaphthalene:NAD+ oxidoreductase (rxn04726_c0), EC 1.1.1.1
   NAD + 1-Naphthalenemethanol <-> H+ + NADH + 1-Naphthaldehyde  (cytosol)
   Genes: NZ_AP017367_1_4647411_4644808
   KEGG R06917; MetaNetX MNXR110642

19. (2-naphthyl)methanol:NAD+ oxidoreductase (rxn04736_c0), EC 1.1.1.1
   NAD + (2-Naphthyl)methanol <-> H+ + NADH + 2-Naphthaldehyde  (cytosol)
   Genes: NZ_AP017367_1_4647411_4644808
   KEGG R06927; MetaNetX MNXR110652

20. Trichloroethanol:NAD+ oxidoreductase (rxn04908_c0), EC 1.1.1.1
   H+ + NADH + Chloral hydrate -> H2O + NAD + Trichloroethanol  (cytosol)
   Genes: NZ_AP017367_1_4647411_4644808
   KEGG R07105; MetaNetX MNXR110813

21. alcophosphamide:NAD+ oxidoreductase (rxn11809_c0), EC 1.1.1.1
   H+ + NADH + Aldophosphamide <-> NAD + Alcophosphamide  (cytosol)
   Genes: NZ_AP017367_1_4647411_4644808
   KEGG R08281; MetaNetX MNXR111836

22. 2-phenyl-1,3-propanediol monocarbamate:NAD+ oxidoreductase (rxn11834_c0), EC 1.1.1.1
   NAD + 2-Phenyl-1,3-propanediol monocarbamate <-> H+ + NADH + 3-Carbamoyl-2-phenylpropionaldehyde  (cytosol)
   Genes: NZ_AP017367_1_4647411_4644808
   KEGG R08306; MetaNetX MNXR111858

23. 4-hydroxy-5-phenyltetrahydro-1,3-oxazin-2-one:NAD+ oxidoreductase (rxn11838_c0), EC 1.1.1.1
   NAD + 4-Hydroxy-5-phenyltetrahydro-1,3-oxazin-2-one <-> H+ + NADH + 5-Phenyl-1,3-oxazinane-2,4-dione  (cytosol)
   Genes: NZ_AP017367_1_4647411_4644808
   KEGG R08310; MetaNetX MNXR111862

24. trans-3-Chloro-2-propene-1-ol:NAD+ oxidoreductase (rxn14054_c0), EC 1.1.1.1
   NAD + trans-3-Chloro-2-propene-1-ol <-> H+ + NADH + 3-Chloroallyl aldehyde  (cytosol)
   Genes: NZ_AP017367_1_4647411_4644808
   KEGG R05233; MetaNetX MNXR109409

25. cis-3-Chloro-2-propene-1-ol:NAD+ oxidoreductase (rxn14089_c0), EC 1.1.1.1
   NAD + cis-3-Chloro-2-propene-1-ol <-> H+ + NADH + cis-3-Chloroallyl aldehyde  (cytosol)
   Genes: NZ_AP017367_1_4647411_4644808
   KEGG R05234; MetaNetX MNXR109410

Genes: NZ_AP017367_1_4647411_4644808, NZ_AP017367_1_4547178_4548212, NZ_AP017367_1_838960_840021, NZ_AP017367_1_4511385_4512956, NZ_AP017367_1_5241428_5240325, NZ_AP017367_1_3623572_3622988, NZ_AP017367_1_3627325_3625925, NZ_AP017367_1_4548253_4549998